One subsystem of Path2Models BMID000000142210, a genome-scale metabolic model of Pantoea ananatis (strain AJ13355): 11 reactions and 10 genes.
The model assigns no subsystems; reactions are grouped by the KEGG pathway of their KEGG reaction, so a group may be only a fragment of its pathway. Arrows are two-way because the pipeline did not curate directions.

- 2-oxoglutarate + L-phenylalanine <-> keto-phenylpyruvate + L-glutamate in the intracellular. L-Phenylalanine:2-oxoglutarate aminotransferase (EC 2.6.1.1, 2.6.1.24, 2.6.1.42, 2.6.1.5, 2.6.1.57, 2.6.1.58, 2.6.1.60, 2.6.1.7, 2.6.1.9), encoded by PAJ_3427 or PAJ_1766.
- CO(2) + (2-hydroxyphenyl)acetate <-> keto-phenylpyruvate + dioxygen in the intracellular. Phenylpyruvate:oxygen oxidoreductase (hydroxylating,decarboxylating) (EC 1.13.11.27), encoded by PAJ_2587.
- dioxygen + L-phenylalanine <-> CO(2) + 2-phenylacetamide in the intracellular. L-Phenylalanine:oxygen 2-oxidoreductase (decarboxylating) (EC 1.11.1.21, 1.11.1.7), encoded by PAJ_0203.
- H2O + dioxygen + L-phenylalanine <-> NH4(+) + keto-phenylpyruvate + hydrogen peroxide in the intracellular. L-Phenylalanine:oxygen oxidoreductase (deaminating) (EC 1.4.3.2), encoded by PAJ_1766 or PAJ_3427.
- H2O + D-phenylalanine zwitterion + an oxidized electron acceptor <-> NH4(+) + keto-phenylpyruvate + AH2 in the intracellular. D-phenylalanine:acceptor oxidoreductase (deaminating) (EC 1.4.99.1), encoded by PAJ_1442.
- H2O + NAD(+) + L-phenylalanine <-> H(+) + NADH(2-) + NH4(+) + keto-phenylpyruvate in the intracellular. L-phenylalanine:NAD+ oxidoreductase (deaminating) (EC 1.4.1.20, 1.4.1.9), encoded by PAJ_1766 or PAJ_3427.
- H(+) + NADH(2-) + acetyl-CoA(4-) <-> CoA + acetaldehyde + NAD(+) in the intracellular. acetaldehyde:NAD+ oxidoreductase (CoA-acetylating) (EC 1.2.1.10), encoded by PAJ_1411.
- H(+) + NADH(2-) + 3-oxoadipyl-CoA(5-) <-> 3-hydroxyadipyl-CoA + NAD(+) in the intracellular. (S)-3-hydroxyacyl-CoA:NAD+ oxidoreductase (EC 1.1.1.157, 1.1.1.35), encoded by PAJ_1982 or PAJ_3361.
- H2O + 2,3-didehydroadipoyl-CoA <-> 3-hydroxyadipyl-CoA in the intracellular. (3S)-3-hydroxyacyl-CoA hydro-lyase (EC 4.2.1.17), encoded by PAJ_1982 or PAJ_3361.
- pyruvate + L-phenylalanine <-> keto-phenylpyruvate + L-alanine zwitterion in the intracellular. L-phenylalanine:pyruvate aminotransferase (EC 2.6.1.58), encoded by PAJ_1766 or PAJ_3427.
- benzoate + glycine <-> N-benzoylglycine + H2O in the intracellular. N-Benzoylglycine amidohydrolase (EC 3.5.1.32), encoded by PAJ_0581 or PAJ_1707.

Subsystem: Phenylalanine metabolism